Glycerophospholipid metabolism - Chryseobacterium sp. 3008163
KEGG pathway chrs00564
Organism: Chryseobacterium sp. 3008163 (Prokaryotes > Bacteria > Bacteroidota > Chryseobacterium)
Projected from a reference pathway through KEGG orthologs, so not all of it need apply to this organism.
Only part of this genome's gene assignments is listed here.
Class: Metabolism > Lipid metabolism

## Phosphatidylcholine (PC) biosynthesis, PE => PC (module M00091, complete in this genome)
(1) Phosphatidylethanolamine => Phosphatidyl-N-methylethanolamine. S-Adenosyl-L-methionine + Phosphatidylethanolamine <=> S-Adenosyl-L-homocysteine + Phosphatidyl-N-methylethanolamine (R02056, EC 2.1.1.17). Catalysed by phosphatidylethanolamine/phosphatidyl-N-methylethanolamine N-methyltransferase: EAG08_00315.
(2) Phosphatidyl-N-methylethanolamine => Phosphatidyl-N-dimethylethanolamine. S-Adenosyl-L-methionine + Phosphatidyl-N-methylethanolamine <=> S-Adenosyl-L-homocysteine + Phosphatidyl-N-dimethylethanolamine (R03424, EC 2.1.1.71). Catalysed by phosphatidylethanolamine/phosphatidyl-N-methylethanolamine N-methyltransferase: EAG08_00315.
(3) Phosphatidyl-N-dimethylethanolamine => Phosphatidylcholine. S-Adenosyl-L-methionine + Phosphatidyl-N-dimethylethanolamine <=> S-Adenosyl-L-homocysteine + Phosphatidylcholine (R01320, EC 2.1.1.71). Catalysed by phosphatidylethanolamine/phosphatidyl-N-methylethanolamine N-methyltransferase: EAG08_00315.

## Phosphatidylethanolamine (PE) biosynthesis, PA => PS => PE (module M00093, complete in this genome)
(1) Phosphatidate => CDP-diacylglycerol. CTP + Phosphatidate <=> Diphosphate + CDP-diacylglycerol (R01799, EC 2.7.7.41). Catalysed by phosphatidate cytidylyltransferase: EAG08_09815.
(2) CDP-diacylglycerol => Phosphatidylserine. CDP-diacylglycerol + L-Serine <=> CMP + Phosphatidylserine (R01800, EC 2.7.8.8). Catalysed by CDP-diacylglycerol---serine O-phosphatidyltransferase: EAG08_15125.
(3) Phosphatidylserine => Phosphatidylethanolamine. Phosphatidylserine <=> Phosphatidylethanolamine + CO2 (R02055, EC 4.1.1.65). Catalysed by phosphatidylserine decarboxylase: EAG08_09810.

## Further reactions
* sn-Glycero-3-phosphocholine => sn-Glycerol 3-phosphate + Choline. sn-Glycero-3-phosphocholine + H2O <=> Choline + sn-Glycerol 3-phosphate (R01030, EC 3.1.4.46). Catalysed by glycerophosphoryl diester phosphodiesterase: EAG08_16345.
* sn-Glycerol 3-phosphate <=> Glycerone phosphate. sn-Glycerol 3-phosphate + NAD+ <=> Glycerone phosphate + NADH + H+ (R00842, EC 1.1.1.94). Catalysed by glycerol-3-phosphate dehydrogenase (NAD(P)+): EAG08_06300.
* 1-Acyl-sn-glycerol 3-phosphate => Phosphatidate. Phosphatidate + CoA <=> 1-Acyl-sn-glycerol 3-phosphate + Acyl-CoA (R02241, EC 2.3.1.51). Catalysed by 1-acyl-sn-glycerol-3-phosphate acyltransferase: EAG08_07995.
* sn-Glycerol 3-phosphate <=> Glycerone phosphate. sn-Glycerol 3-phosphate + NADP+ <=> Glycerone phosphate + NADPH + H+ (R00844, EC 1.1.1.94). Catalysed by glycerol-3-phosphate dehydrogenase (NAD(P)+): EAG08_06300.
* sn-Glycerol 3-phosphate <=> Glycerone phosphate. sn-Glycerol 3-phosphate + FAD <=> Glycerone phosphate + FADH2 (R00848, EC 1.1.5.3). Catalysed by glycerol-3-phosphate dehydrogenase: EAG08_08950.
* sn-Glycerol 3-phosphate => CDP-glycerol. CTP + sn-Glycerol 3-phosphate <=> Diphosphate + CDP-glycerol (R00856, EC 2.7.7.39). Catalysed by glycerol-3-phosphate cytidylyltransferase: EAG08_02420.
* sn-Glycero-3-phosphoethanolamine => Ethanolamine + sn-Glycerol 3-phosphate. sn-Glycero-3-phosphoethanolamine + H2O <=> Ethanolamine + sn-Glycerol 3-phosphate (R01470, EC 3.1.4.46). Catalysed by glycerophosphoryl diester phosphodiesterase: EAG08_16345.

## Modules complete in this genome
* Phosphatidylcholine (PC) biosynthesis, PE => PC (M00091)
* Phosphatidylethanolamine (PE) biosynthesis, PA => PS => PE (M00093)
